One subsystem of allOutput (diCenzo-GC/S_meliloti_pSymA_swapping), a genome-scale metabolic model of an organism or community that the file does not name: 6 reactions and 21 genes.
The model file names no subsystems; reactions are grouped by the subsystem or pathway that their identifiers have in BiGG, VMH, KEGG or MetaCyc, so a group may be only a fragment of its pathway.

1. UDP-sulfoquinovose:diacylglycerol alpha-D-sulfoquinovosyltransferase, EC 2.4.1.-
   1,2-Diacyl-sn-glycerol dioctadec-11-enoyl + UDP-6-sulfoquinovose ⇌ H+ + UDP + SQDG  (cytosol)
   Genes: Annotation_Ak83.CDS.13609 and Annotation_Ak83.CDS.13610

2. ATP:glycerol 3-phosphotransferase, EC 2.7.1.30
   ATP + Glycerol ⇌ ADP + Glycerol-3-phosphate  (cytosol)
   Genes: Annotation_Ak83.CDS.10062

3. Glycerol:NAD+ oxidoreductase, EC 1.1.1.6
   NAD + Glycerol ⇌ NADH + H+ + Glycerone  (cytosol)
   Genes: Annotation_Ak83.CDS.13408

4. ATP:glycerone phosphotransferase, EC 2.7.1.29
   ATP + Glycerone ⇌ ADP + Glycerone-phosphate  (cytosol)
   Genes: Annotation_Ak83.CDS.9755 or (Annotation_Ak83.CDS.9350 or Annotation_Ak83.CDS.9348) or (Annotation_Ak83.CDS.9347 or Annotation_Ak83.CDS.9349)

5. Glycerol:NAD+ oxidoreductase, EC 1.1.1.-, 1.1.1.1, 1.1.1.21
   NAD + Glycerol ⇌ NADH + H+ + D-Glyceraldehyde  (cytosol)
   Genes: (Annotation_Ak83.CDS.11497 or Annotation_Ak83.CDS.13555 or Annotation_Ak83.CDS.13303 or Annotation_Ak83.CDS.13713 or Annotation_Ak83.CDS.12720 or Annotation_Ak83.CDS.7927 or Annotation_Ak83.CDS.13000) or (Annotation_Ak83.CDS.5615)

6. D-Glyceraldehyde:NAD+ oxidoreductase, EC 1.2.1.3
   NAD + H2O + D-Glyceraldehyde → NADH + 2 H+ + Glycerate  (cytosol)
   Genes: (Annotation_Ak83.CDS.8946 or Annotation_Ak83.CDS.7950) or (Annotation_Ak83.CDS.8088 or Annotation_Ak83.CDS.9067)

Genes: Annotation_Ak83.CDS.13609, Annotation_Ak83.CDS.13610, Annotation_Ak83.CDS.10062, Annotation_Ak83.CDS.9755, Annotation_Ak83.CDS.9350, Annotation_Ak83.CDS.9348, Annotation_Ak83.CDS.9347, Annotation_Ak83.CDS.9349, Annotation_Ak83.CDS.13408, Annotation_Ak83.CDS.11497, Annotation_Ak83.CDS.13555, Annotation_Ak83.CDS.13303, Annotation_Ak83.CDS.13713, Annotation_Ak83.CDS.12720, Annotation_Ak83.CDS.7927, Annotation_Ak83.CDS.13000, Annotation_Ak83.CDS.5615, Annotation_Ak83.CDS.8946, Annotation_Ak83.CDS.7950, Annotation_Ak83.CDS.8088, Annotation_Ak83.CDS.9067

Subsystem: Glycerolipid metabolism